KBase model GCF_000576555.1: Histidine metabolism
Organism: Hymenobacter swuensis DY53
15 reactions and 14 genes.
The model file names no subsystems; reactions are grouped by the subsystem or pathway that their identifiers have in BiGG, VMH, KEGG or MetaCyc, so a group may be only a fragment of its pathway.

1. 5-Amino-2-oxopentanoate:2-oxoglutarate aminotransferase (rxn02320_c0), EC 2.6.1.9
   2-Oxoglutarate + L-histidinol-phosphate <=> L-Glutamate + imidazole acetol-phosphate  (cytosol)
   Genes: HSW_RS11925
   KEGG R03243

2. N-Formimino-L-glutamate formiminohydrolase (rxn01639_c0), EC 3.5.3.8
   L-Glutamate + Formamide => H2O + N-Formimino-L-glutamate  (cytosol)
   Genes: HSW_RS09175
   KEGG R02285

3. 1-(5-phospho-D-ribosyl)-ATP:diphosphate phospho-alpha-D-ribosyl-transferase (rxn00789_c0), EC 2.4.2.17
   ATP + PRPP => PPi + H+ + Phosphoribosyl-ATP  (cytosol)
   Genes: HSW_RS11915
   KEGG R01071

4. Phosphoribosyl-ATP pyrophosphohydrolase (rxn02834_c0), EC 3.6.1.31
   H2O + Phosphoribosyl-ATP => PPi + 2 H+ + Phosphoribosyl-AMP  (cytosol)
   Genes: HSW_RS11960
   KEGG R04035

5. 1-(5-phospho-D-ribosyl)-AMP 1,6-hydrolase (rxn02835_c0), EC 3.5.4.19
   H2O + Phosphoribosyl-AMP <=> phosphoribosylformiminoaicar-phosphate  (cytosol)
   Genes: HSW_RS11960
   KEGG R04037

6. N-(5'-Phospho-D-ribosylformimino)-5-amino-1- (5''-phospho-D-ribosyl)-4-imidazolecarboxamide ketol-isomerase (rxn03175_c0), EC 5.3.1.16
   H+ + phosphoribosylformiminoaicar-phosphate <=> phosphoribulosylformimino-AICAR-phosphate  (cytosol)
   Genes: HSW_RS11950
   KEGG R04640

7. Imidazole-glycerol-3-phosphate synthase (rxn03135_c0), EC 2.4.2.-, 4.1.3.-, 4.3.2.10
   L-Glutamine + phosphoribulosylformimino-AICAR-phosphate => L-Glutamate + 2 H+ + D-erythro-imidazol-glycerol-phosphate + AICAR  (cytosol)
   Genes: HSW_RS11945 and HSW_RS11955
   KEGG R04558

8. D-erythro-1-(Imidazol-4-yl)glycerol 3-phosphate hydro-lyase (rxn02473_c0), EC 4.2.1.19
   D-erythro-imidazol-glycerol-phosphate => H2O + imidazole acetol-phosphate  (cytosol)
   Genes: HSW_RS11940
   KEGG R03457

9. L-Histidinol-phosphate phosphohydrolase (rxn02160_c0), EC 3.1.3.15
   H2O + L-histidinol-phosphate => Phosphate + L-Histidinol  (cytosol)
   Genes: HSW_RS11940
   KEGG R03013

10. L-Histidinol:NAD+ oxidoreductase (rxn02159_c0), EC 1.1.1.23
   NAD + L-Histidinol <=> NADH + H+ + L-Histidinal  (cytosol)
   Genes: HSW_RS11920
   KEGG R03012

11. L-Histidinal:NAD+ oxidoreductase (rxn00863_c0), EC 1.1.1.23
   H2O + NAD + L-Histidinal => NADH + 2 H+ + L-Histidine  (cytosol)
   Genes: HSW_RS11920
   KEGG R01163

12. L-histidine ammonia-lyase (urocanate-forming) (rxn00867_c0), EC 4.3.1.3
   L-Histidine => NH3 + Urocanate  (cytosol)
   Genes: HSW_RS14275
   KEGG R01168

13. 4,5-Dihydro-4-oxo-5-imidazolepropanoate hydro-lyase (rxn02085_c0), EC 4.2.1.49
   H+ + 4-Imidazolone-5-propanoate <=> H2O + Urocanate  (cytosol)
   Genes: HSW_RS08205
   KEGG R02914

14. 4-imidazolone-5-propanoate amidohydrolase (rxn01642_c0), EC 3.5.2.7
   H2O + H+ + 4-Imidazolone-5-propanoate => N-Formimino-L-glutamate  (cytosol)
   Genes: HSW_RS08350
   KEGG R02288

15. Imidazole acetaldehyde:NAD+ oxidoreductase (rxn02853_c0), EC 1.2.1.3
   H2O + NAD + Imidazole acetaldehyde => NADH + 2 H+ + 4-Imidazoleacetate  (cytosol)
   Genes: HSW_RS20010 and HSW_RS04725
   KEGG R04065